2015_08_27_model (marichards/methanococcus): Protein Acetylation and Deacetylation in Bacteria
Organism: an organism or community that the file does not name
3 reactions and 1 gene.

reaction | equation | compartment | EC | gene rule | PMID
Propinol adenylate:CoA ligase (AMP-forming) | CoA + Propionyladenylate -> AMP + Propionyl-CoA | cytosol | 6.2.1.1, 6.2.1.17 | mmp0148 | -
Propanoate:CoA ligase (ADP-forming) | CoA + ATP + Propionate <-> Phosphate + ADP + Propionyl-CoA | cytosol | 6.2.1.13 | mmp0148 | -
Propanoate:CoA ligase (AMP-forming) | PPi + Propionyladenylate -> H + ATP + Propionate | cytosol | 6.2.1.1, 6.2.1.17 | mmp0148 | -